One subsystem of Gut microbiome atlas model msp_0138, a genome-scale metabolic model of Bifidobacterium pseudocatenulatum (metagenomic species pangenome msp_0138): 3 reactions.
The model file names no subsystems; reactions are grouped by the subsystem or pathway that their identifiers have in BiGG, VMH, KEGG or MetaCyc, so a group may be only a fragment of its pathway.

1. succinate:NAD+ oxidoreductase, EC 1.3.1.6
   NADH + H+ + Fumarate => NAD + Succinate  (cytosol)

2. rxn00286, EC 2.8.3.-, 2.8.3.22
   Succinyl-CoA + L-Malate <=> Succinate + Malyl-CoA  (cytosol)

3. rxn00668, EC 1.3.1.-
   NADPH + H+ + Acrylyl-CoA => NADP + Propionyl-CoA  (cytosol)

Subsystem: Carbon fixation pathways in prokaryotes